One subsystem of Path2Models BMID000000140857, a genome-scale metabolic model of Lactococcus lactis subsp. lactis (strain IL1403): 9 reactions and 8 genes.
The model assigns no subsystems; reactions are grouped by the KEGG pathway of their KEGG reaction, so a group may be only a fragment of its pathway. Arrows are two-way because the pipeline did not curate directions.

1. Hydrogen selenide:NADP+ oxidoreductase, EC 1.8.1.2, 1.8.1.9
   2 H(+) + 3 H2O + 3 NADP(+) + hydrogen selenide <=> 5 H(+) + selenous acid + 3 NADPH  (intracellular)
   Genes: L00196 or L0196

2. Selenomethionine:tRNAMet ligase (AMP-forming), EC 6.1.1.10
   diphosphate(3-) + AMP + Sem-tRNA(Met) <=> L-selenomethionine + ATP + tRNA(Met)  (intracellular)
   Genes: L0353

3. 5-methyltetrahydropteroyltri-L-glutamate:L-selenohomocysteine Se-methyltransferase, EC 2.1.1.13, 2.1.1.14
   5 H(+) + L-selenomethionine + tetrahydropteroyltri-L-glutamate(4-) <=> 5 H(+) + selenohomocysteine + 5-methyltetrahydropteroyltri-L-glutamate(4-)  (intracellular)
   Genes: L0100

4. Selenocystathionine L-homocysteine-lyase (deaminating), EC 4.4.1.8
   2 H(+) + NH4(+) + pyruvate + selenohomocysteine <=> 2 H(+) + L-selenocystathionine + H2O  (intracellular)
   Genes: L0181 or L177593

5. O-phosphorylhomoserine:selenocysteine Se-(3-amino-3-carboxypropyl)transferase, EC 2.5.1.-, 2.5.1.48
   H(+) + O-phosphonato-L-homoserine(2-) + L-selenocysteine zwitterion <=> H(+) + L-selenocystathionine + phosphate  (intracellular)
   Genes: L0102

6. O4-succinyl-L-homoserine:L-selenocysteine Se-(3-amino-3-carboxypropyl)transferase, EC 2.5.1.48
   H(+) + L-selenocystathionine + succinate(2-) <=> L-selenocysteine zwitterion + O-succinyl-L-homoserinate(1-)  (intracellular)
   Genes: L0102

7. L-selenocysteine selenide-lyase (L-alanine-forming), EC 4.4.1.16
   H(+) + L-alanine zwitterion + an oxidized electron acceptor + hydrogen selenide <=> AH2 + L-selenocysteine zwitterion  (intracellular)
   Genes: L32195

8. Se-methyl-L-selenocysteine methaneselenol-lyase (deaminating; pyruvate-forming), EC 4.4.1.16
   H2O + Se-methyl-L-selenocysteine zwitterion <=> NH4(+) + pyruvate + methylselenol  (intracellular)
   Genes: L32195

9. methaneselenol:NADP+ oxidoreductase, EC 1.8.1.9
   2 H2O + 2 NADP(+) + methylselenol <=> 2 H(+) + Methylselenic acid + 2 NADPH  (intracellular)
   Genes: L00196 or L0196

Subsystem: Selenocompound metabolism